AGORA2 Escherichia coli O104 H4 str Ec11 5603: Steroid metabolism
Organism: Escherichia coli O104 H4 str Ec11 5603
3 reactions and 5 genes.

1. 3alpha,7alpha,24-trihydroxy-5beta-cholestanoyl-CoA oxidoreductase (NAD) (CE5166OR)
   25(S)-trihydroxycoprostanoyl-CoA + Nicotinamide adenine dinucleotide ⇌ 3a,7a-Dihydroxy-5b-24-oxocholestanoyl-CoA + proton + Nicotinamide adenine dinucleotide - reduced  (cytosol)
   Genes: BAE71_RS15945 or BAE71_RS24685

2. 11-Deoxycorticosterone ketol-isomerase (DOCTNKI)
   11-deoxycorticosterone ⇌ 20-Hydroxy-3-oxopregn-4-en-21-al  (cytosol)
   Genes: BAE71_RS18330 or WP_000724173.1

3. 20Alpha-Hydroxycholesterol, Hydrogen-Donor:Oxygen Oxidoreductase (17-Alpha-Hydroxylating) (HMR_1933), EC 1.14.99.9
   20-hydroxycholesterol + proton + Nicotinamide adenine dinucleotide phosphate - reduced + O2 → 17Alpha,20Alpha-Dihydroxycholesterol + Water + Nicotinamide adenine dinucleotide phosphate  (cytosol)
   Genes: WP_000105636.1